Path2Models BMID000000140609: D-Alanine metabolism
Organism: Corynebacterium kroppenstedtii (strain DSM 44385 / CCUG 35717)
2 reactions and 4 genes.
The model assigns no subsystems; reactions are grouped by the KEGG pathway of their KEGG reaction, so a group may be only a fragment of its pathway. Arrows are two-way because the pipeline did not curate directions.

reaction | equation | compartment | EC | gene rule | PMID
MNXR614_i: D-alanine:D-alanine ligase (ADP-forming) | H(+) + D-alanyl-D-alanine + ADP + phosphate <-> 2 D-alanine zwitterion + ATP | intracellular | 6.3.2.4 | CKROP_RS05955 or MetaCyc_GI7D_1196_MONOMER | -
MNXR626_i: alanine racemase | D-alanine zwitterion <-> L-alanine zwitterion | intracellular | 5.1.1.1 | CKROP_RS08595 or MetaCyc_GI7D_1719_MONOMER | -

Genes: CKROP_RS05955, MetaCyc_GI7D_1196_MONOMER, CKROP_RS08595, MetaCyc_GI7D_1719_MONOMER